One subsystem of Azotobacter vinelandii DJ (jmcamza/biotech-strains-gems), a genome-scale metabolic model of Azotobacter vinelandii DJ: 20 reactions and 16 genes.
The model file names no subsystems; reactions are grouped by the subsystem or pathway that their identifiers have in BiGG, VMH, KEGG or MetaCyc, so a group may be only a fragment of its pathway.

reaction | equation | compartment | EC | gene rule | PMID
3-hydroxyisobutyryl-CoA hydrolase | H2O + (S)-3-Hydroxyisobutyryl-CoA => Coenzyme A + H+ + 3-Hydroxy-2-methylpropanoate | cytosol | 3.1.2.4 | - | -
3-hydroxyisobutyrate dehydrogenase | Nicotinamide adenine dinucleotide + 3-Hydroxy-2-methylpropanoate => H+ + Nicotinamide adenine dinucleotide - reduced + (S)-Methylmalonate semialdehyde | cytosol | 1.1.1.35 | mmsB | -
Acetolactate synthase | H+ + 2 Pyruvate => (S)-2-Acetolactate + CO2 | cytosol | 2.2.1.6 | ilvN and ACZ5DL_RS03645 | -
Ketol-acid reductoisomerase (2,3-dihydroxy-3-methylbutanoate) | (R)-2,3-Dihydroxy-3-methylbutanoate + Nicotinamide adenine dinucleotide phosphate <=> (S)-2-Acetolactate + H+ + Nicotinamide adenine dinucleotide phosphate - reduced | cytosol | 1.1.1.86 | ilvC | -
Acyl CoA dehydrogenase  isobutyryl CoA | O2 + 2 Isobutyryl-CoA => 2 H2O + 2 2-Methylprop-2-enoyl-CoA | cytosol | 1.3.99.2 | ACZ5DL_RS09075 | -
Dihydroxy-acid dehydratase (2,3-dihydroxy-3-methylbutanoate) | (R)-2,3-Dihydroxy-3-methylbutanoate => 3-Methyl-2-oxobutanoate + H2O | cytosol | 4.2.1.9 | ilvD or ACZ5DL_RS07405 or ACZ5DL_RS00420 | -
2-isopropylmalate synthase | 3-Methyl-2-oxobutanoate + Acetyl-CoA + H2O => 3-Carboxy-3-hydroxy-4-methylpentanoate + Coenzyme A + H+ | cytosol | 2.3.3.13 | leuA or ACZ5DL_RS03705 | -
2-isopropylmalate hydratase | 2-Isopropylmaleate + H2O <=> 3-Carboxy-3-hydroxy-4-methylpentanoate | cytosol | 4.2.1.33 | leuC or (leuD and leuC) or (leuD and leuC) | -
Valine dehydrogenase | H2O + Nicotinamide adenine dinucleotide + L-Valine <=> 3-Methyl-2-oxobutanoate + H+ + Nicotinamide adenine dinucleotide - reduced + Ammonium | cytosol | 1.4.1.23, 1.4.1.9 | ACZ5DL_RS18625 | -
Valine transaminase | 2-Oxoglutarate + L-Valine <=> 3-Methyl-2-oxobutanoate + L-Glutamate | cytosol | 2.6.1.6 | ACZ5DL_RS02520 | -
Isoleucine transaminase | 2-Oxoglutarate + L-Isoleucine <=> (S)-3-Methyl-2-oxopentanoate + L-Glutamate | cytosol | 2.6.1.42 | ACZ5DL_RS02520 | -
Leucine transaminase (irreversible) | 4-Methyl-2-oxopentanoate + L-Glutamate => 2-Oxoglutarate + L-Leucine | cytosol | 2.6.1.67 | ACZ5DL_RS02520 | -
L leucine dehydrogenase | H2O + L-Leucine + Nicotinamide adenine dinucleotide <=> 4-Methyl-2-oxopentanoate + H+ + Nicotinamide adenine dinucleotide - reduced + Ammonium | cytosol | 1.4.1.9 | ACZ5DL_RS18625 | -
3-isopropylmalate dehydrogenase | 3-Carboxy-2-hydroxy-4-methylpentanoate + Nicotinamide adenine dinucleotide => 3-Carboxy-4-methyl-2-oxopentanoate + H+ + Nicotinamide adenine dinucleotide - reduced | cytosol | 1.1.1.85 | leuB | -
2-Oxo-4-methyl-3-carboxypentanoate decarboxylation | 3-Carboxy-4-methyl-2-oxopentanoate + H+ => 4-Methyl-2-oxopentanoate + CO2 | cytosol | 1.1.1.85 | none (spontaneous) | -
3-isopropylmalate dehydratase | 3-Carboxy-2-hydroxy-4-methylpentanoate <=> 2-Isopropylmaleate + H2O | cytosol | 4.2.1.33 | leuC or (leuD and leuC) or (leuD and leuC) | -
L-threonine deaminase | L-Threonine => 2-Oxobutanoate + Ammonium | cytosol | 4.3.1.19 | ilvA | -
2-aceto-2-hydroxybutanoate synthase | 2-Oxobutanoate + H+ + Pyruvate => (S)-2-Aceto-2-hydroxybutanoate + CO2 | cytosol | 2.2.1.6 | ilvN and ACZ5DL_RS03645 | -
Ketol-acid reductoisomerase (2-Acetolactate) | (S)-2-Aceto-2-hydroxybutanoate + H+ + Nicotinamide adenine dinucleotide phosphate - reduced <=> (R)-2,3-Dihydroxy-3-methylpentanoate + Nicotinamide adenine dinucleotide phosphate | cytosol | 1.1.1.86 | ilvC | -
Dihydroxy-acid dehydratase (2,3-dihydroxy-3-methylpentanoate) | (R)-2,3-Dihydroxy-3-methylpentanoate => (S)-3-Methyl-2-oxopentanoate + H2O | cytosol | 4.2.1.9 | ilvD or ACZ5DL_RS07405 or ACZ5DL_RS00420 | -

Genes: ilvN, ACZ5DL_RS03645, ACZ5DL_RS09075, ilvD, ACZ5DL_RS07405, ACZ5DL_RS00420, mmsB, ACZ5DL_RS02520, leuB, leuC, leuD, leuA, ACZ5DL_RS03705, ilvC, ACZ5DL_RS18625, ilvA

Subsystem: Valine, leucine, and isoleucine metabolism